Cardiolipin Biosynthesis CL(i-12:0/13:0/i-22:0/i-24:0) (SMP0228304)

Organism: Homo sapiens
Category: Metabolite Pathway / Metabolic

Description
Cardiolipin (CL) is an important component of the inner mitochondrial membrane where it constitutes about 20% of the total lipid composition. It is essential for the optimal function of numerous enzymes that are involved in mitochondrial energy metabolism (Wikipedia). Cardiolipin biosynthesis occurs mainly in the mitochondria, but there also exists an alternative synthesis route for CDP-diacylglycerol that takes place in the endoplasmic reticulum. This second route may supplement this pathway. All membrane-localized enzymes are coloured dark green in the image. First, dihydroxyacetone phosphate (or glycerone phosphate) from glycolysis is used by the cytosolic enzyme glycerol-3-phosphate dehydrogenase [NAD(+)] to synthesize sn-glycerol 3-phosphate. Second, the mitochondrial outer membrane enzyme glycerol-3-phosphate acyltransferase esterifies an acyl-group to the sn-1 position of sn-glycerol 3-phosphate to form 1-acyl-sn-glycerol 3-phosphate (lysophosphatidic acid or LPA). Third, the enzyme 1-acyl-sn-glycerol-3-phosphate acyltransferase converts LPA into phosphatidic acid (PA or 1,2-diacyl-sn-glycerol 3-phosphate) by esterifying an acyl-group to the sn-2 position of the glycerol backbone. PA is then transferred to the inner mitochondrial membrane to continue cardiolipin synthesis. Fourth, magnesium-dependent phosphatidate cytidylyltransferase catalyzes the conversion of PA into CDP-diacylglycerol. Fifth, CDP-diacylglycerol--glycerol-3-phosphate 3-phosphatidyltransferase synthesizes phosphatidylglycerophosphate (PGP). Sixth, phosphatidylglycerophosphatase and protein-tyrosine phosphatase dephosphorylates PGP to form phosphatidylglycerol (PG). Last, cardiolipin synthase catalyzes the synthesis of cardiolipin by transferring a phosphatidyl group from a second CDP-diacylglycerol to PG. It requires a divalent metal cation cofactor.

Reactions among these elements
1. Dihydroxyacetone phosphate + NADH => Glycerol 3-phosphate + NAD; catalysed by Glycerol-3-phosphate dehydrogenase [NAD(+)], cytoplasmic (GPD1)
2. Isododecanoyl-CoA + Glycerol 3-phosphate => Coenzyme A + LysoPA(i-12:0/0:0); catalysed by Glycerol-3-phosphate acyltransferase (GPAM)

Proteins
Glycerol-3-phosphate dehydrogenase [NAD(+)], cytoplasmic (GPD1, P21695); 1-Acyl-sn-glycerol-3-phosphate acyltransferase epsilon (AGPAT5, Q9NUQ2); Phosphatidate cytidylyltransferase 2 (CDS2, O95674); CDP-diacylglycerol--glycerol-3-phosphate 3-phosphatidyltransferase, mitochondrial (PGS1, Q32NB8); Phosphatidylglycerophosphatase and protein-tyrosine phosphatase 1 (PTPMT1, Q8WUK0); Cardiolipin synthase (CRLS1, Q9UJA2); Glycerol-3-phosphate acyltransferase

Genes in the diagram
GPAM

Metabolites
CDP-DG(i-22:0/i-24:0); Coenzyme A; Cytidine monophosphate; Cytidine triphosphate; Dihydroxyacetone phosphate; Glycerol 3-phosphate; Hydrogen Ion; Isododecanoyl-CoA; LysoPA(i-12:0/0:0); NAD; NADH; PG(16:0/16:0); Phosphate; Pyrophosphate; Tridecanoyl-CoA; Water

References
PMID 16678169, PMID 21173190, PMID 22409430, PMID 18238778, PMID 16460752, PMID 24549054, PMID 7772607, PMID 14702039, PMID 17974005